One subsystem of blankName (saracardoso/Metabolic_Models), a genome-scale metabolic model of Homo sapiens: 1497 reactions.

- H+ [extracellular] + inositol-1-phosphate [extracellular] ⇌ H+ [cytosol] + inositol-1-phosphate [cytosol]. Transport of Myo-Inositol 1-Phosphate, Proton Symport, no gene assigned. PMID 8145081.
Boundary reactions, extracellular, closed by default: benzo[a]pyrene; naphthalene; aflatoxin B1; trichloroethene; bromobenzene; 7,12-dimethylbenz[a]anthracene; 4-(n-nitrosomethylamino)-1-(3-pyridyl)-1-butanone; 1-nitronaphthalene; 1,1-dichloroethylene; 1,2-dibromoethane; chylomicron; SMCFA-blood-pool; NEFA blood pool in; VLDL; HDL; LDL; chylomicron remnant; VLDL remnant; HDL remnant; NEFA blood pool out; phospholipids extracellular pool; PNP; thiamin-P; dihydroneopterin; biocytin; heparan sulfate proteoglycan; keratan sulfate I, degradation product 1; hyaluronan biosynthesis, precursor 1; de-Fuc form of PA6; PA6; LPL; ADP-ribose; ITP; dITP; chitin-component; 1-organyl-2-lyso-sn-glycero-3-phosphocholine; 10-formyl-THF; 10-formyl-THF-glu(5); 10-formyl-THF-glu(6); 10-formyl-THF-glu(7); fatty acid pool; (24R)-24,25-dihydroxycalciol; 4-nitrocatechol; 4-hydroxy-tolbutamide; 4-nitrophenyl-sulfate; 5alpha-dihydrotestosterone-glucuronide; pentaglutamyl-folate(THF); 6beta-hydroxytestosterone; hexaglutamyl-folate(THF); heptaglutamyl-folate(THF); type III A glycolipid; type IIIAb; N-acetylglucosamine; acetylcholine; sialyl(1,3)-sialyl(2,6)-galactosylgloboside; sialyl(2,3)-sialyl(2,6)-galactosylgloboside; 3,8-LD1; VI3NeuAc-nLc6Cer; 1-alkyl-2-lysoglycerol-3-phosphocholine; alpha-pinene-oxide; (+)-alpha-pinene; bilirubin-bisglucuronoside; bilirubin-monoglucuronoside; CMP; coumarin; deoxyadenosine; deoxyguanosine; digalactosylceramidesulfate; 2,6-dimethylheptanoyl-carnitine; deoxyribose; aflatoxin B1-exo-8,9-epoxide; ebastine; hydroxylated-ebastine; 16-glucuronide-estriol; III3Fuc-nLc6Cer; glycolipid; fucacgalfucgalacglcgalgluside heparan sulfate; IV3NeuAc,III3Fuc-nLc4Cer; IV3Neu5Ac,III4Fuc-Lc4Cer; fucfuc132galacglcgal14acglcgalgluside heparan sulfate; fucfucfucgalacglcgal14acglcgalgluside heparan sulfate; lacto-N-fucopentaosyl-III-ceramide; fucgalfucgalacglcgalgluside heparan sulfate; fucosyl-galactosylgloboside; 6-deoxy-L-galactose; gal-glcnac-gal-globoside; galfuc12gal14acglcgalgluside heparan sulfate; galfucgalacglcgal14acglcgalgluside heparan sulfate; galgalfucfucgalacglcgalacglcgal14acglcgalgluside heparan sulfate; galgalgalthcrm heparan sulfate; GD1beta; GP1c; GP1calpha; GQ1b; GQ1balpha; GT1a; guanine; 4-hydroxy-17beta-estradiol; umbelliferone; 6-hydroxypaclitaxel; IDP; leukotriene A4; maltotriose; 3-mercaptolactate-cysteine-disulfide; nifedipine; hydroxy-nifedipine; 9-O-acetylated-GD3; 9-O-acetylated-GT3; hydroxide; (1R,2S)-naphthalene 1,2-oxide; [protein]-L-lysine; perillyl alcohol; (S)-3-sulfolactate; sphingosylphosphorylcholine; starch structure 1; starch structure 2; paclitaxel; tolbutamide; trehalose; 3,5,3-triiodothyronine-4-sulfate; testosterone glucuronide; testosterone sulfate; tyramine-O-sulfate; UTP; 12-hydroxydodecanoic acid; 14-hydroxytetradecanoic acid; 16-hydroxyhexadecanoic acid; 19-hydroxytestosterone; maltodecaose; phenylacetylglycine; XTP; itaconate; ADP-glucose; ADP-mannose; D-ribulose; hyodeoxycholate; glycodeoxycholate; 4-nitrophenyl-phosphate; 5-L-gamma-glutamyl; agmatine; G00022; G00032; G00086; N-acetyl-D-mannosamine; spermine dialdehyde; G00079; G00082; G00083; n5m2masn; glcnac-alpha-1,4-core 2.
Boundary reactions, extracellular, closed by default: eumelanin; core 5; core 7; core 8; 4-hydroxyretinoic acid; albumin; Fatty Acid 9-Cis-Retinol; (4Z,7Z,10Z,13Z,16Z)-DPA; Ley Glycolipid; Leb Glycolipid; glycogenin G4G7; Glycogen, Structure 4 (Glycogenin-1,6-{2[1,4-Glc], [1,4-Glc]}); Glycogen, Structure 5 (Glycogenin-2[1,4-Glc]); (6Z,9Z)-octadecadienoic acid; (9Z,12Z,15Z,18Z,21Z)-TPA; (9Z,12Z,15Z,18Z)-TTA; cholesterol-ester pool; cholest-5-ene-3beta,7alpha,24(S)-triol; cholest-5-ene-3beta,7alpha,25-triol; cholest-5-ene-3beta,7alpha,27-triol; 4-aminobutanal; 6-[(1S,2R)-1,2-dihydroxy-3-triphosphooxypropyl]-7,8-dihydropterin; dGMP; dGTP; glycerone; dTMP; dTTP; isomaltose; 3-keto-beta-D-galactose; lactose-6-phosphate; gamma-glutamyl-beta-cyanoalanine; gamma-glutamyl-3-aminopropiononitrile; GM1; prostaglandin H2; prostaglandin I2; dTDP; L-3-cyanoalanine; antichymotrypsin; antitrypsin; apoA1; fibrinogen; haptoglobin; plasminogen; prothrombin; prostaglandin B1; prostaglandin C1; prostaglandin C2; prostaglandin G2; malonyl-CoA; eicosanoyl-CoA; CoA; 3-oxodocosanoyl-CoA; spermine monoaldehyde; spermidine monoaldehyde 2; spermidine dialdehyde; spermidine monoaldehyde 1; maltopentaose; beta-casomorphin; beta-casomorphin (1-6); neocasomorphin; neocasomorphin (1-5); apelin-13; apelin-(1-12); maltoheptaose; maltononaose; kinetensin; kinetensin 1-7; kinetensin 1-8; neuromedin N; neuromedin N(1-4); kinetensin 1-3; kinetensin 4-8; N-acetyl-seryl-aspartyl-lysyl-proline; N-acetyl-seryl-aspartate; lysyl-proline; UDP-galactose; D-galactosyl-N-acylsphingosine; alloxan; alpha-CEHC-glucuronide; 3-carboxy-alpha-chromanol; Sebacoyl Carnitine; Malonyl Carnitine; Succinyl Carnitine; Lauroyl Carnitine; Tetradecadienoyl Carnitine; D-alanyl-D-alanine; Beta-Glucans; Beta Glucan-Glycocholate Complex; Beta Glucan-Taurocholic Acid Complex; Beta Glucan-Taurodeoxycholic Acid Complex; Glycyl-Glycine; Glycylsarcosine; Gums; Guar Gum-Deoxyxholic Acid Complex; Guar Gum-Glycocholate Complex; Guar Gum-Taurocholic Acid Complex; Leucyl-Glycine; Pectin; Pectin-Deoxycholic Acid Complex; Pectin-Glycocholate Complex; Pectin-Taurocholic Acid Complex; Psyllium; Psillium-Glycocholic Acid Complex; Psyllium-Taurocholic Acid Complex; Psyllium-Taurodeoxycholic Acid Complex; S-Sulfo-L-Cysteine; cysteamine; dephospho-CoA; hypotaurine; phosphopantetheine; pantetheine; AICAR; 3-ureidopropionate; dCMP; xanthosine-5-phosphate; nicotinate ribonucleotide; orotidine-5-phosphate; 3-Methyl-Thio-Propionate; 2-oxoadipate; 3-ureidoisobutyrate; dihydrothymine; Acetyl-L-Lysine; Acetyl-Threonine; 2-Hydroxyadipic Acid; 19-Hydroxyandrost-4-Ene-3,17-Dione; biliverdin; N-acetylmethionine; lipoxin B4; N-acetyl-L-alanine; N-acetyl-L-asparagine; 5,12,20-TriHETE; N-formimino-L-glutamate; homocarnosine; 20-COOH-LTB4; 20-OH-LTB4; N-acetyl-L-aspartate; N-(omega)-hydroxyarginine; saccharopine; Cia-5,8, Tetradecadienoic Acid; threonate; 1-Vaccenoyl-Cholesterol, Cholesterol-Ester (18:1, Delta 11); 1-Linoleoyl-Cholesterol, Cholesterol-Ester (18:2, Delta 9, 12); 1-Gamma-Linolenoyl-Cholesterol, Cholesterol-Ester (18:3, Delta 6, 9, 12); Cholesteryl Arachidonate, Cholesterol-Ester (20:4, Delta 5,8,11,14); 1-Timnodnoyl-Cholesterol, Cholesterol-Ester (20:5, Delta 5,8,11,14,17); Cholesteryl Docosahexanoate, Cholesterol-Ester (22:6, Delta 4,7,10,13,16,19); Acetyl Isoleucine (Chemspider Id: 9964364); N-Acetylleucine; Acetylhomoserine; Phenylacetylglycine_phacgly.
Boundary reactions, extracellular, closed by default: N-acetyl-L-glutamate; Glycerol 2-Phosphate; L-cysteate; OAA; Phenyllactate; (9E)-tetradecenoic acid; P-Cresol; P-Cresol Sulfate; L-Prolinylglycine; Alanyl-Arginyl-Cysteine; Alanyl-Arginyl-Glycine; Alanyl-Asparaginyl-Leucine; Alanyl-Glycyl-Lysine; Alanyl-Histidyl-Alanine; Alanyl-Lysine-Threonine; Arginyl-Alanyl-Alanine; Arginyl-Alanine-Phenylalanine; Arginyl-Alanyl-Threonine; Arginyl-Arginine; Arginyl-Arginyl-Lysine; Arginyl-Arginyl-Metheonine; Arginyl-Cystinyl-Glycine; Arginyl-Cystinyl-Serine; Arginyl-Glutamyl-Glutamate; Arginyl-Glutamyl-Proline; Arginyl-Glycyl-Glycine; Arginyl-Histidyl-Threonine; Arginyl-Leucyl-Phenylalanine; Arginyl-Lysyl-Aspartate; Arginyl-Phenylalanine-Arginine; Arginyl-Prolyl-Methionine; Arginyl-Prolyl-Threonine; Arginyl-Seryl-Serine; Argtyrval; Arginyl-Valyl-Cysteine; Arginyl-Valyl-Tryptophan; Asparaginyl-Asparaginyl-Arginine; Asparaginyl-Cysteinyl-Cysteine; Asparaginyl-Methionyl-Proline; Asparaginyl-Phenylalanyl-Aspartate; Asparaginyl-Phenylalanyl-Cysteine; Asparaginyl-Tyrosyl-Glycine; Asparaginyl-Tyrosyl-Phenylalanine; Asparaginyl-Tyrosyl-Threonine; Asparaginyl-Alanyl-Arginine; Aspartyl-Asparaginyl-Glutamate; Aspartyl-Glutamate; Aspartyl-Glutamyl-Proline; Aspartyl-Glutamyl-Tryptophan; Aspartyl-Histidyl-Cysteine; Aspartyl-Histidyl-Proline; Aspartyl-Lysyl-Glutamate; Aspartyl-Lysyl-Histidine; Aspartyl-Methionyl-Aspartate; Aspartyl-Prolyl-Lysine; Aspartyl-Valyl-Asparagine; Cystyl-Asparaginyl-Methionine; Cystyl-Aspartyl-Phenylalanine; Cystyl-Cysteine; Cystyl-Glutaminyl-Methionine; Cystyl-Glutamyl-Histidine; Cystyl-Glutamyl-Tryptophan; Cystyl-Leucyl-Threonine; Cystyl-Seryl-Methionine; Cystyl-Tyrosyl-Asparagine; Glutaminyl-Asparaginyl-Glutamine; Glutaminyl-Histidyl-Histidine; Glutaminyl-Histidyl-Lysine; Glutaminyl-Lysyl-Lysine; Glutaminyl-Lysyl-Tryptophan; Glutaminyl-Prolyl-Glutamate; Glutaminyl-Tryptophanyl-Glutamate; Glutaminyl-Tyrosyl-Leucine; Glutaminyl-Arginyl-Leucine; Glutaminyl-Asparaginyl-Leucine; Glutamyl-Glutamate; Glutamyl-Isoleucyl-Lysine; Glutamyl-Leucine; Glutamyl-Methionine; Glutamyl-Methioninyl-Histidine; Glutamyl-Threonine; Glutamyl-Threonyl-Lysine; Glutamyl-Tryptophanyl-Alanine; Glycyl-Histidyl-Asparagine; Glycyl-Histidyl-Lysine; Glycyl-Lysyl-Cysteine; Glycyl-Lysyl-Phenylalanine; Glycyl-Tyrosyl-Lysine; Glycyl-Valyl-Histidine; Histidyl-Arginyl-Cysteine; Histidyl-Arginyl-Serine; Histidyl-Aspartate; Histidyl-Cystyl-Cysteine; Histidyl-Glutaminyl-Alanine; Histidyl-Glutamate; Histidyl-Glutamyl-Glutamine; Histidyl-Lysyl-Lysine; Histidyl-Histidyl-Lysine; Histidyl-Lysyl-Alanine; Histidyl-Lysyl-Glutamate; Histidyl-Lysyl-Isoleucine; Histidyl-Lysyl-Threonine; Histidyl-Lysyl-Valine; Histidyl-Methionine; Histidyl-Methionyl-Glutamine; Histidyl-Phenylalanyl-Arginine; Histidyl-Prolyl-Lysine; Histidyl-Tryptophanyl-Histidine; Isoleucyl-Arginyl-Isoleucine; Isoleucyl-Asparaginyl-Histidine; Isolecyl-Aspartate; Isolecyl-Glutaminyl-Glutamate; Isolecyl-Glycyl-Arginine; Isolecyl-Prolyl-Lysine; Isolecyl-Seryl-Arginine; Isolecyl-Tryptophanyl-Tyrosine; Leucyl-Alanyl-Arginine; Leucyl-Asparaginyl-Aspartate; Leucyl-Aspartyl-Lysine; Leucyl-Leucyl-Tryptophan; Leucyl-Proline; Leucyl-Prolyl-Arginine; Leucyl-Seryl-Tryptophan; Leucyl-Tryptophan; Leucyl-Tryptophanyl-Arginine; Leucyl-Tyrosyl-Tyrosine; Leucyl-Valine; Lysyl-Arginyl-Leucine; Lysyl-Cysteinyl-Histidine; Lysyl-Glutaminyl-Phenylalanine; Lysyl-Glutamyl-Glutamate; Lysyl-Lysyl-Lysine; Lysyl-Phenylalanyl-Isoleucine; Lysyl-Tryptophanyl-Arginine; Lysyl-Tyrosyl-Isoleucine; Lysyl-Valyl-Phenylalanine; Lysyl-Valyl-Tryptophan; Methionyl-Arginyl-Leucine; Methionyl-Asparaginyl-Tyrosine; Methionyl-Glutaminyl-Tyrosine; Methionyl-Glycyl-Arginine; Methionyl-Histidyl-Lysine; Methionyl-Methionyl-Isoleucine; Methionyl-Phenylalanyl-Arginine; Methionyl-Tryptophanyl-Phenylalanine; Phenylalanyl-Asparaginyl-Methionine; Phenylalanyl-Aspartate; Phenylalanyl-Glutaminyl-Phenylalanine; Phenylalanyl-Leucine; Phenylalanyl-Leucyl-Aspartate.
Boundary reactions, extracellular, closed by default: Phenylalanyl-Leucyl-Histidine; Phenylalanyl-Lysyl-Alanine; Phenylalanyl-Lysyl-Proline; Phenylalanyl-Phenylalanine; Phenylalanyl-Phenylalaninyl-Asparagine; Phenylalanyl-Phenylalaninyl-Threonine; Phenylalanyl-Prolyl-Arginine; Phenylalanyl-Seryl-Tryptophan; Phenylalanyl-Threonyl-Lysine; Phenylalanyl-Tryptophanyl-Leucine; Phenylalanyl-Tyrosine; Phenylalanyl-Tyrosinyl-Glutamine; Phenylalanyl-Tyrosinyl-Lysine; Prolyl-Arginyl-Aspartate; Prolyl-Arginyl-Cysteine; Prolyl-Asparaginyl-Cysteine; Prolyl-Cysteine; Prolyl-Glutaminyl-Proline; Prolyl-Glutamatsyl-Lysine; Prolyl-Histidine; Prolyl-Histidyl-Tyrosine; Prolyl-Leucyl-Arginine; Prolyl-Lysyl-Proline; Prolyl-Phenylalanine; Prolyl-Prolyl-Arginine; Prolyl-Prolyl-Proline; Prolyl-Tryptophanyl-Lysine; Prolyl-Tryptophanyl-Threonine; Prolyl-Valyl-Glutamine; Seryl-Arginyl-Alanine; Seryl-Arginyl-Tryptophan; Seryl-Cysteinyl-Arginine; Seryl-Glycyl-Glutamate; Seryl-Lysyl-Histidine; Seryl-Phenylalanyl-Lysine; Seryl-Tryptophanyl-Histidine; Threonyl-Arginyl-Tyrosine; Threonyl-Asparaginyl-Tyrosine; Threonyl-Glutaminyl-Glutamate; Threonyl-Glutaminyl-Tyrosine; Threonyl-Histidinyl-Histidine; Threonyl-Isoleucyl-Arginine; Threonyl-Methionyl-Arginine; Threonyl-Phenylalanyl-Arginine; Threonyl-Seryl-Arginine; Threonyl-Threonyl-Arginine; Threonyl-Tyrosyl-Methionine; Tryptophanyl-Alanyl-Proline; Tryptophanyl-Arginyl-Alanine; Tryptophanyl-Aspartyl-Aspartate; Tryptophanyl-Glutaminyl-Glutamine; Tryptophanyl-Glutamyl-Glycine; Tryptophanyl-Glutamyl-Leucine; Tryptophanyl-Glutamyl-Proline; Tryptophanyl-Glutamyl-Tyrosine; Tryptophanyl-Glycyl-Leucine; Tryptophanyl-Glycyl-Phenylalanine; Tryptophanyl-Glycyl-Valine; Tryptophanyl-Histidyl-Methionine; Tryptophanyl-Isoleucyl-Lysine; Tryptophanyl-Isoleucyl-Tryptophan; Tryptophanyl-Leucyl-Valine; Tryptophanyl-Lysine; Tryptophanyl-Methionyl-Arginine; Tryptophanyl-Methionyl-Valine; Tryptophanyl-Phenylalanine; Tryptophanyl-Prolyl-Glycine; Tryptophanyl-Prolyl-Leucine; Tryptophanyl-Prolyl-Valine; Tryptophanyl-Seryl-Tyrosine; Tryptophanyl-Threonyl-Glutamate; Tryptophanyl-Threonyl-Isoleucine; Tryptophanyl-Threonyl-Tyrosine; Tryptophanyl-Tyrosyl-Glutamine; Tryptophanyl-Tyrosyl-Tyrosine; Tryptophanyl-Valyl-Aspartate; Tyrosyl-Alanine; Tyrosyl-Alaninyl-Phenylalanine; Tyrosyl-Arginyl-Glutamate; Tyrosyl-Arginyl-Serine; Tyrosyl-Aspartyl-Arginine; Tyrosyl-Cysteinyl-Glycine; Tyrosyl-Cysteinyl-Threonine; Tyrosyl-Glutamate; Tyrosyl-Leucyl-Arginine; Tyrosyl-Phenylalanyl-Tyrosine; Tyrosyl-Threonine; Tyrosyl-Tryptophanyl-Phenylalanine; Tyrosyl-Tyrosine; Tyrosyl-Valyl-Methionine; Valyl-Arginyl-Glycine; Valyl-Histidyl-Asparagine; Valyl-Leucyl-Phenylalanine; Valyl-Lysyl-Tyrosine; Valyl-Phenylalanyl-Arginine; Valyl-Prolyl-Tryptophan; Valyl-Seryl-Arginine; Valyl-Tryptophanyl-Phenylalanine; Valyl-Tryptophanyl-Valine; Valyl-Valine; Tryptophanyl-Glycyl-Aspartate; core 4; glcnac-alpha-1,4-core 1; N-acetylgalactosamine; cis-aconitate; O-methylhippurate; glycogenin G4G4; 5beta-cholestane-3alpha,7alpha,26-triol; Glycylleucine; Glycyl-Phenylalanine; Glycylproline; D-glucarate; maltohexaose; 2-methylbutyrylglycine; 3-methylcrotonoylglycine; N-Acetyl-Tyrosine; Vanil-Lactate; N-Acetylvanilalanine; 2-Hydroxy-3-Methyl-Valerate; 2-Methyl-3-Hydroxy-Butyrate; 3-Methyl-Glutaconate; 3-Methyl-Glutarate; Propionyl-Glycine; Mevalonate-Lactone; Tiglyl Glycine; Glutaconate; 3-Hydroxyisovaleric Acid; 5-Hydroxyhexanoic Acid; 7-Hydroxy-Octanoate; Ethylmalonic Acid; Hexanoyl-Glycine; Methyl-Succinate; Suberyl-Glycine; 7Z,10Z-Hexadecadienoic Acid; (Z,Z,Z)-7,10,13-Hexadecatrienoic Acid; Trans-Delta-2-Heptadecanoic Acid; Trans,Cis,Cis-2,11,14-Eicosatrienoic Acid; 5,8,11,14,17-Eicosapentenoic Acid; isobutyrylglycine; succinate semialdehyde; 16alpha-hydroxydehydroepiandrosterone; 2-hydroxyestradiol-17beta; 2-methoxyestrone; cholesterol-ester-palm; 15-deoxy-prostaglandin J2; tryptamine; N-methylsalsolinol; S-adenosylmethioninamine; apoB100; apoC1.
Boundary reactions, extracellular, closed by default: apoC2; apoC3; Dopamine-4-O-Glucuronide; Dopamine-3-O-Glucuronide; 4-S-Glutathionyl-5,6-Dihydroxyindoline; 5-S-Cysteinyldopamine; 5-S-glutathionyl-dopamine; 6,7-dihydroxy-1,2,3,4-tetrahydroisoquinoline; 1,2-dehydrosalsolinol; CMP-N-acetylneuraminate; GD2; GD1a; 5-S-glutathionyl-L-dopa; 5-S-Cysteinylglycine Dopa; 5-S-cysteinyldopa; Galactosyl Glucosyl Ceramide; Ganglioside Gm1; GM1b; GD1b; GT1b; 3-Dehydrochenodeoxychollyc acid; 7oxo-3alpha-hydroxy-5beta-cholan-24-oic acid; 3-Dehydrocholic acid; 3oxo-7alpha,12alpha-Dihydroxy-5beta-cholan-24-oic acid; 3-dehydro-Deoxycholate; 3-dehydro-Lithocholate; Cholic acid-24glucuronide, CA-24G; Cholic acid 3-sulfate; Chenodeoxycholic acid-24glucuronide, CDCA-24G; Chenodeoxycholic acid-3glucuronide, CDCA-3G; Deoxycholic acid-24glucuronide, CDA-24G; Deoxycholic acid-3glucuronide, CDA-3G; Deoxycholic acid 3-sulfate; Glycocholic acid 3-sulfate; Glycochenodeoxycholic acid 3-sulfate; Glycodeoxycholic acid 3-sulfate; Glycoursodeoxycholic acid 3-sulfate; Hyocholic acid-24glucuronide, HCA-24G; Hyocholic acid-6glucuronide, HCA-6G; Hyodeoxycholic acid-24glucuronide, HDCA-24G; Hyodeoxycholic acid-6glucuronide, HDCA-6G; Hyocholic acid; gamma-Muricholate; Lithocholic acid-24glucuronide, CDCA-24G; Lithocholic acid-3glucuronide, CDCA-3G; Lithocholic acid 3-sulfate; Taurocholic acid 3-sulfate; Taurochenodeoxycholic acid 3-sulfate; Taurodeoxycholic acid 3-sulfate; Taurohyocholic acid; N-(3alpha,6alpha,7alpha-Trihydroxy-5beta-cholan-24-oyl)taurine; Tauroursodeoxycholic acid 3-sulfate; 13,31-O-Didesmethyl-tacrolimus; 13-O-desmethyl tacrolimus, 13-DMT or M-I; 13,15-O-didesmethyl tacrolimus; 15,31-O-Didesmethyl-tacrolimus; 15-DMT or M-III, 15-O-desmethyl tacrolimus; 1-hydroxy S-ibuprofen; 1-hydroxy S-ibuprofen-glucuronide; 1'-OH-midazolam-glucuronide; 1'-OH-midazolam; 2-hydroxy-atorvastatin-acyl-glucuronide; 2-hydroxy-atorvastatin-lactone / ortho-hydroxy-atorvastatin lactone; 2-hydroxy-R-ibuprofen; 2-hydroxy-S-ibuprofen; 2-hydroxy S-ibuprofen-glucuronide; 31-DMT or M-II, 31-O-desmethyl tacrolimus; 3'-alpha,5'beta-dihydroxy-pravastatin / 3'-alpha5'beta6'beta-trihydroxy pravastatin; 3',5'-dihydrodiol-simvastatin-lactone form; 3-hydroxy R-ibuprofen; 3-hydroxy S-ibuprofen; 3-hydroxy S-ibuprofen-glucuronide; 3'-hydroxy-simvastatin-acid form; 3-alpha-iso-pravastatin; 3-hydroxy-acetaminophen; 4-beta-OH-gliclazide; 4-OH-midazolam-glucuronide; 4-OH-midazolam; 3-keto-5,6,-dihydroxy-pravastatin; 5,6-epoxy-3-alpha-iso-pravastatin; 5-hydroxy-fluvastatin; 5-hydroxy-fluvastatin-glucuronide; 6-alpha-OH-gliclazide; 6-beta-OH-gliclazide; 6-beta-OH-gliclazide-glucuronide; 6'-beta-carboxy-simvastatin-acid form; 6-epipravastatin; 6'-beta-hydroxy-methyl-simvastatin-acid form; 6'-beta-hydroxy simvastatin acid; 6-hydroxy-fluvastatin; 6-hydroxy-fluvastatin-glucuronide; 7-alpha-OH-gliclazide; 7-beta-OH-gliclazide; 7-beta-OH-gliclazide-glucuronide; 7-hydroxy-3-alpha-iso-pravastatin; acetaminophen/paracetamol; Acetaminophen glucuronide; acetaminophen-glutathione-conjugate; AM1A4N (cyclosporine); AM1Ac (cyclosporine); AM1A (cyclosporine); AM1AL (cyclosporine); AM1c4N9 (cyclosporine); AM1c9 (cyclosporine); AM1c (cyclosporine); AM1c-glucuronide (cyclosporine); AM1 (cyclosporine); AM4N (cyclosporine); AM9 (cyclosporine); R-carboxy ibuprofen; S-carboxy ibuprofen; S-carboxy ibuprofen glucuronide; carboxy-gliclazide; cerivastatin; cerivastatin-M1; cerivastatin-M23; cerivastatin-M24; cyclosporine-sulphate; cysteine-conjugate-acetaminophen; deoxy-fluvastatin-dinor; N-desisopropyl-fluvastatin; dehydro-gliclazide; desacyl dehydro-pravastatin; 31-O-Desmethyl,19-Hydroxy,37, 39-Epoxy-tacrolimus; fluvastatin; des-isopropyl-dihydro-fluvastatin-tetranor; des-isopropyl-dihydro-fluvastatin-tetranor-glucuronide; glucuronide-conjugate of 3-methoxy-acetaminophen; Gliclazide; glucuronide-thiomethyl-acetaminophen conjugate; ibuprofen-S; ibuprofen acyl glucuronide; Losartan-E3174/ losartan-M6; Losartan; Losartan-N1-glucuronide; Losartan-M1; Losartan-M2; Losartan-M4 (glucuronide derivative); Losartan-M5; Losartan-N2-glucuronide / Losartan-M7; Midazolam-glucuronide; acetaminophen-mercapturate-conjugate/N-acetyl-cysteine-acetaminophen; Methyl-hydroxy-gliclazide; N-desmethyl-rosuvastatin; Nitropyridine metabolite of nifedipine; hydroxy metabolite of nifedipine; oxypurinol-1-riboside; oxypurinol-7-riboside; des-isoproylpropionic-acid-fluvastatin; pitavastatin; pitavastatin-lactone; pitavastatin-M3; pravastatin; pravastatin glucuronide.
Boundary reactions, extracellular, closed by default: rosuvastatin; rosuvastatin-5S-lactone; sulphate-conjugate-3-methoxy-acetaminophen; simvastatin lactone form; simvastatin dihydroxy acid form; sulphate-conjugate of thiomethyl-acetaminophen; sulphate-conjugate-acetaminophen; threo-isomer of fluvastain; trans-lactone-fluvastatin; Torasemide; Torasemide-M1; Torasemide-M3; Torasemide-M5; triol metabolite of pravastatin; thiomethyl-sulphoxide-acetaminophen-glucuronide; thiomethyl-sulphoxide-acetaminophen-sulphate; 1-alpha,25-dihydroxyvitamin D2; 1,2-diacylglycerol-chylomicron pool; fatty acid-chylomicron pool; 1-acylglycerol-chylomicron pool; 1,2-diacylglycerol-VLDL pool; fatty acid-VLDL pool; 1-acylglycerol-VLDL pool; fatty acid-uptake pool; (13Z)-octadecenoic acid; (7Z)-octadecenoic acid; (7Z)-tetradecenoic acid; 7-palmitoleic acid; 9-heptadecylenic acid; bile-PC pool; carbonate; 20-hydroxy-arachidonate; steroids; xenobiotics; 1,2-diacylglycerol-LD-PC pool; N-formyl-L-glutamate; tauro-hyodeoxycholic acid.
Boundary reactions, extracellular, both ways: TAG-extraction; propanoate; butyrate; valeric acid; hexanoic acid; heptylic acid; octanoic acid; nonanoic acid; decanoic acid; undecylic acid; glucose; linoleate; linolenate; phytanic acid; histidine; isoleucine; leucine; lysine; methionine; phenylalanine; threonine; tryptophan; valine; H2O; O2; LDL remnant; CO2; alanine; asparagine; glutamine; tyrosine; cysteine; arginine; glycine; proline; serine; aspartate; glutamate; Pi; NH3; sulfate; urate; Fe2+; HCO3-; H+; choline; ethanolamine; glycerol; acetate; ornithine; sulfite; methylimidazoleacetic acid; 4-aminobutyrate; dopamine; noradrenaline; 5-hydroxy-L-tryptophan; adrenaline; Fe3+; D-aspartate; D-alanine; ethanol; 5-formyl-THF; lactose; H2S; 1-methylnicotinamide; thiamin-PPP; heme; biotin; keratan sulfate I; keratan sulfate II (core 2-linked); keratan sulfate II (core 4-linked); chondroitin sulfate A (GalNAc4S-GlcA) proteoglycan; chondroitin sulfate B - dermatan sulfate (IdoA2S-GalNAc4S) proteoglycan; chondroitin sulfate C (GalNAc6S-GlcA) proteoglycan; chondroitin sulfate D (GlcNAc6S-GlcA2S) proteoglycan; chondroitin sulfate E (GalNAc4,6diS-GlcA) proteoglycan; hyaluronate; n2m2nmasn; sialyl-Tn antigen; disialyl-T antigen; estradiol-17beta 3-glucuronide; sarcosine; acetoacetate; pyruvate; (R)-3-hydroxybutanoate; L-lactate; D-lactate; mannose; xylitol; fructose; galactose; nicotinate; riboflavin; pyridoxine; pantothenate; folate; retinol; iodide; nitrite; chloride; alpha-tocopherol; alpha-tocotrienol; gamma-tocopherol; gamma-tocotrienol; ascorbate; thiamin; hydrogen-cyanide; homoserine; leukotriene F4; oxalate; lipoic acid; glucosamine; selenate; 2-acetyl-1-alkyl-sn-glycero-3-phosphocholine; citrulline; D-xylose; glycophosphatidylinositol-(GPI)-anchored-protein-precursor; 13-cis-retinoyl-glucuronide; 24R,25-dihyoxyvitamin D2; 25-hydroxyvitamin D2; calcidiol; 2-hydroxybutyrate; 2-methylcitrate; 3,4-dihydroxyphenylethyleneglycol; L-dopa; cGMP; L-3-amino-isobutanoate; D-3-amino-isobutanoate; 4-hydroxy-debrisoquine; 4-hydroxyphenylacetate; isocaproic-aldehyde; 4-pyridoxate; 5-alpha-dihydrotestosterone; 5alpha-dihydrotestosterone-sulfate; pentaglutamyl-folate(DHF); 5-hydroxy-omeprazole; 5-methyl-THF; hexaglutamyl-folate(DHF); heptaglutamyl-folate(DHF); L-arabitol; acetaldehyde; acetone; disialylgalactosylgloboside; adenine; adenosine; ADP; ADP-ribose-2-phosphate; etiocholan-3alpha-ol-17-one 3-glucuronide; AKG; beta-alanine.
Boundary reactions, extracellular, both ways: aldosterone; AMP; androsterone; androsterone-glucuronide; antipyrine; 20alpha-hydroxy-4-pregnen-3-one; aquacob(III)alamin; L-arabinose; bilirubin; cAMP; beta-carotene; (-)-trans-carveol; cys-gly; cholate; glycocholate; taurocholate; glycochenodeoxycholate; taurochenodeoxycholate; cholesterol; citrate; CO; creatine; cytosine; L-carnitine; cortisol; corticosterone; cytidine; deoxycytidine; debrisoquin; dehydroascorbic acid; dehydroepiandrosterone sulfate; dihydrofolate; deoxyinosine; edaravone; dopamine-3-O-sulfate; deoxyuridine; estradiol-17beta; estrone-glucuronide; estrone 3-sulfate; formate; fucfucfucgalacglc13galacglcgal14acglcgalgluside heparan sulfate; globoside; (5-L-glutamyl)-L-amino acid; GD1c; GDP; betaine; glycerate; GMP; guanosine; GSSG; GSH; GTP; H2O2; hypoxanthine; IMP; inositol; inosine; cystine; leukotriene B4; leukotriene C4; LTD4; leukotriene E4; limonene; maltose; methanol; L-metanephrine; methylglyoxal; NAD+; NADP+; nicotinamide; NO; norepinephrine sulfate; O2-; omeprazole; phenylacetylglutamine; progesterone; prostaglandin D2; prostaglandin E1; prostaglandin E2; prostaglandin F2alpha; pyridoxamine; pyridoxal; ribitol; retinoate; retinoyl-glucuronide; ribose; sphinganine-1-phosphate; sphingosine-1-phosphate; serotonin; succinate; sucrose; D-tagatose; taurine; thiocyanate; THF; thymine; thymidine; thyroxine; triiodothyronine; testosterone; thiosulfate; thromboxane A2; UDP; UMP; uracil; urea; uridine; vitamin D2; vitamin D3; galactosylglycerol; estriol; etiocholanolone; D-ornithine; D-arginine; creatinine; glucose-1,6-bisphosphate; L-iduronic acid; D-glucitol; orotate; pyridoxal-phosphate; xanthurenate; homovanillate; G00040; V3(NeuAc)2-Gb5Cer; coproporphyrin I; coproporphyrin III; gpi_sig; dgpi_prot heparan sulfate; dem2emgacpail_prot heparan sulfate; 3-deoxy-D-glycero-D-galacto-2-nonulosonic acid; mem2emgacpail_prot heparan sulfate; m3gacpail_prot heparan sulfate; spermine; dolichol; glycogen; adrenic acid; eicosanoate; arachidonate; ATP; DPA; ceramide-1P pool; DHA; 1,2-diacylglycerol-LD-TAG pool; dihomo-gamma-linolenate; omega-3-arachidonic acid; elaidate; (S)-Glycerate; palmitate; palmitolate; cerotic acid.
Boundary reactions, extracellular, both ways: histamine; margaric acid; lignocerate; gamma-linolenate; 2-lysolecithin pool; 1-acylglycerol-3P pool; nervonic acid; stearate; oleate; PC-LD pool; PE-LD pool; PG-CL pool; Phytanate; PS-LD pool; pentadecylic acid; retinyl-ester; stearidonic acid; TAG-VLDL pool; (6Z,9Z,12Z,15Z,18Z,21Z)-THA; (6Z,9Z,12Z,15Z,18Z)-TPA; EPA; myristic acid; cis-vaccenic acid; CTP; DHAP; FAD; formaldehyde; glucose-1-phosphate; 3-ketolactose; uroporphyrinogen I; coproporphyrinogen I; GM2; PRPP; UDP-glucose; CDP; MAM00186s; chitobiose; Chenodeoxycholate; taurolithocholate; glycolithocholate; tauroursodeoxycholate; glycoursodeoxycholate; sulfochenodeoxycholate; lithocholate; ursodeoxycholate; sulfoglycolithocholate; sulfotaurolithocholate; reverse triiodthyronine; prostaglandin A1; prostaglandin A2; prostaglandin B2; prostaglandin E3; prostaglandin F1alpha; hypothiocyanite; Cyanosulfurous Acid Anion; Cyanate; 2,3-cyclic-UMP; 3-UMP; hypochlorite; nitryl-chloride; gamma-CEHC-glucuronide; gamma-carboxyethyl-hydroxychroman; ceramide pool; hepoxilin A3; 3-Hydroxy Butyryl Carnitine; 3-Hydroxydodecanoylcarnitine; 3-Hydroxydecanoylcarnitine; 3-Hydroxyhexadecenoylcarnitine; 3-Hydroxyhexadecanoylcarnitine; 3-Hydroxy-Isovaleryl Carnitine; 3-Hydroxyoctadecadienoylcarnitine; 3-Hydroxyoctadecanoyl Carnitine; 3-Hydroxy-Tetradecanoyl Carnitine; 3-Hydroxy Tetradecenoyl-7-Carnitine; 3-Hydroxy Trans7,10-Hexadecadienoyl Carnitine; 3-Hydroxy Trans5,8Tetradecadienoyl Carnitine; Decanoyl Carnitine; Dodecanedioyl Carnitine; Hexadecanedioic Acid Mono-L-Carnitine Ester; O-butanoylcarnitine; Tiglyl Carnitine; Glutaryl Carnitine; Hexanoyl Carnitine; Adipoyl Carnitine; L-octanoylcarnitine; Suberyl Carnitine; cis-erucic acid; behenic acid; Docosanedioicacid; Isovaleryl Carnitine; trans-4-hydroxy-L-proline; carnosine; 3alpha,12alpha-dihydroxy-5beta-cholanate; Leucylleucine; taurodeoxycholate; FMN; ubiquinone; ubiquinol; 4-hydroxyphenylpyruvate; 3-methyl-2-oxobutyrate; 2-oxo-3-methylvalerate; 4-methyl-2-oxopentanoate; 5-methylthioadenosine; 5-oxoproline; SAH; anthranilate; N-carbamoyl-L-aspartate; 2-phospho-D-glycerate; 5-hydroxyindoleacetate; phosphocholine; L-cystathionine; dimethylglycine; ethanolamine-phosphate; sn-glycerol-3-PC; glyceraldehyde; guanidinoacetate; homocysteine; isocitrate; 4-hydroxy-2-quinolinecarboxylic acid; L-2-aminoadipate; kynurenine; PEP; quinolinate; xanthosine; 3-phospho-D-glycerate; 3-hydroxyanthranilate; UDP-glucuronate; 3-hydroxy-L-kynurenine; sn-glycerol-3-phosphate; argininosuccinate; O-acetylcarnitine; O-propanoylcarnitine; (6Z,9Z)-octadecadienoylcarnitine; octadecenoylcarnitine(5); stearoylcarnitine; L-palmitoylcarnitine; palmitoleoyl-carnitine; 8,9-EET; 12(S)-HPETE; 15(S)-HPETE; 15-Keto-Prostaglandin F2A; 21-hydroxypregnenolone; 4-hydroxyphenyllactate; 3-hydroxyisobutyrate; hydracrylate; 3-(3-Hydroxy-Phenyl)Propionate Hydroxy Derivative Glucuronide; 3-Methylhistidine; 4-acetamidobutanoate; gamma-butyrobetaine; 5,6-Dihydrouracil.
Boundary reactions, extracellular, both ways: 5(S)-HPETE; provitamin D3; Acetyl-Glycine; N-acetylornithine; Adipic Acid; SAM; (S)-2-aminobutanoate; 13(S)-HPODE; 5(S)-HETE; prostaglandin J2; lipoxin A4; anandamide; 5,6-EET; 11,12-EET; 14,15-EET; 9(10)-EpOME; 12(13)-EpOME; 6-oxo-prostaglandin F1alpha; beta-hydroxy-beta-methylbutyrate; 3-O-methyldopa; 6-trans-LTB4; 15(S)-HETrE; 15-deoxy-PGD2; androsterone sulfate; 15(S)-HEPE; leukotriene B5; 14,15-DiHETE; cortisone; Dodecanedioic Acid; (9E)-octadecenoylcarnitine; methylmalonate; Hexadecanediocacid; homogentisate; Homocitrulline; hexanoyl-CoA; linoleic-carnitine; L-pipecolate; (R)-mevalonate; inositol-1-phosphate; L-hydroxylysine; Sebacicacid; Suberic Acid; N6,N6,N6-trimethyl-L-lysine; tetradecenoylcarnitine(5); thromboxane B2; urocanate; 10-HETE; 3-(3-Hydroxy-Phenyl)Propionate; 3-methoxytyramine; 5-aminolevulinate; D-Arabitol; allantoin; cis-gondoic acid; lauric acid; glycolate; phenylacetate; 3-phosphoserine; hippurate; benzoate; normetanephrine; 16alpha-hydroxyestrone; retinal; maltotetraose; dihydrobiopterin; tetrahydrobiopterin; SM pool; Hexanoate (N-C6:0); L-Homocystine; F1alpha; de-Fuc form of PA6 (wo peptide linkage); N-acetylneuraminate; creatine-phosphate; azelaic acid; 3alpha,7alpha-dihydroxy-5beta-cholestanate; 3alpha,7alpha,12alpha-trihydroxy-5beta-cholestanate; 7alpha-hydroxycholest-4-en-3-one; 7alpha,12alpha-dihydroxycholest-4-en-3-one; 7-Ketolithocholate; 2-oxobutyrate; D-gluconic acid; fumarate; malate; PPi; indoleacetate; NH4+; galactitol; glucuronate; putrescine; spermidine; xanthine; 4-hydroxybenzoate; 3,4-dihydroxyphenylacetate; phenylpyruvate; tyramine; 2-hydroxyphenylacetate; lanosterol; vanillylmandelate; glyoxalate; isovalerylglycine; Succinylacetone; 2-Hydroxy-Isovalerate; 2-Methyl-3-Hydroxy-Valerate; 3-Hydroxy-3-Methyl-Glutarate; 3-Hydroxy-Glutarate; 3-Hydroxy-Adipate; 3-Hydroxy-Sebacic Acid; 3-Hydoxy-Suberic Acid; 4-Hydroxy-Butyrate; N-acetyl-L-cysteine; 4-coumarate; 15(R)-HEPE; ecgonine-methyl ester; 12-hydroxy-arachidonate; 18-hydroxy-arachidonate; squalene; 5-guanidino-2-oxopentanoate; 4-androstene-3,17-dione; dehydroepiandrosterone; 5alpha-androstane-3,17-dione; 5alpha-androstane-3alpha,17beta-diol; estrone; 2-hydroxyestrone; 2-methoxyestradiol-17beta; 21-hydroxyallopregnanolone; 11-deoxycortisol; 11-deoxycorticosterone; pregnenolone; allopregnanolone; 17alpha-hydroxyprogesterone; 17alpha-hydroxypregnenolone; 5alpha-pregnane-3,20-dione; pregnenolone sulfate; 17alpha-hydroxypregnenolone sulfate; 24-hydroxycholesterol; 26-hydroxycholesterol; 25-hydroxycholesterol; desmosterol; cholesterol-sulfate; 3-iodo-L-tyrosine; 3,5-diiodo-L-tyrosine; 13-cis-retinoate; 9-cis-retinoate; 2,5-dihydroxybenzoate; 3,4-dihydroxymandelate; formyl-N-acetyl-5-methoxykynurenamine; peroxynitrite; (18R)-HEPE; 5(S)-HEPE; 5,15-DiHETE; 11-dehydro-thromboxane B2.
Boundary reactions, extracellular, both ways: 4-hydroxy-2-nonenal; homocysteine-thiolactone; gamma-glutamyl-cysteine; N8-acetylspermidine; 5-methoxytryptophol; melatonin; 6-hydroxymelatonin; picolinic acid; salsolinol; uroporphyrin I; N-methylhistamine; porphobilinogen; 1,3-diaminopropane; methylamine; propane-1,2-diol; L-xylulose; D-xylulose; malonic-dialdehyde; sphingosine; hexadecenoylcarnitine(9); imidazole-4-acetate; 5-hydroxytryptophol; 5,10-methylene-THF; protoporphyrin; aminoacetone; quinonoid dihydrobiopterin; sphinganine; selenomethionine; N1-acetylspermidine; calcitriol; pristanic acid; 12,13-hydroxyoctadec-9(z)-enoate; 9,10-hydroxyoctadec-12(Z)-enoate; fructose-1,6-bisphosphate; cocaine; 5-amino-2-oxopentanoic acid; apoE; Dopamine 4-O-Sulphate; GD3; glucosylceramide pool; GM3; 3,4-Dihydroxyphenylethanol; PI pool; 12(S)-HHT; GA1; NADH; Ursodeoxycholic acid 3-sulfate; 12-HT or M-VI, 12-hydroxy tacrolimus; 1,4-Dihydroxy-midazolam; 2-hydroxy-atorvastatin-acid / ortho-hydroxy-atorvastatin acid; 2-hydroxy-atorvastatin-lactone-glucuronide; 3''-hydroxy-lovastatin acid form; 3'-S-hydroxy-pravastatin; 3'-S-hydroxy-pravastatin-tetranor; 4-hydroxy-atorvastatin-acid / para-hydroxy-atorvastatin acid; 4-hydroxy-atorvastatin-lactone / para-hydroxy-atorvastatin lactone; 6'-beta-hydroxy-lovastatin lactone form; 6'-exomethylene-lovastatin-acid form; 6'-exomethylene-lovastatin lactone form; allopurinol; AM19 (cyclosporine); AM4N9 (cyclosporine); atorvastatin-acid; atorvastatin-lactone; cyclosporine; ibuprofen-R; 3'-hydroxy-iso-delta-4',5'-hydroxy acid form of lovastatin; lovastatin lactone form; Midazolam; acid metabolite of nifedipine; lactone form of nifedipine; oxypurinol; Tacrolimus; taurine conjugate of S-ibuprofen; 2-arachidonoylglycerol; TAG-chylomicron pool; (10Z)-heptadecenoic acid; (11Z,14Z)-eicosadienoic acid; (11Z,14Z,17Z)-eicosatrienoic acid; (13Z)-eicosenoic acid; (13Z,16Z)-docosadienoic acid; 10,13,16,19-docosatetraenoic acid; 10,13,16-docosatriynoic acid; 12,15,18,21-tetracosatetraenoic acid; 13,16,19-docosatrienoic acid; 8,11-eicosadienoic acid; 9-eicosenoic acid; cis-cetoleic acid; henicosanoic acid; mead acid; nonadecylic acid; physeteric acid; tricosanoic acid; tridecylic acid; ximenic acid; retinyl palmitate; biomass; chenodiol; LacCer pool; arachidonate derivatives; dehydrocholic acid; omega-muricholic acid; taurohyocholic acid; glycohyocholic acid; glycohyodeoxycholic acid; glycodehydrocholic acid; hyocholic acid; tauro-omega-muricholic acid; taurodehydrocholic acid.

Subsystem: Exchange/demand reactions